Intracellular demand in Escherichia coli str. K-12 substr. MG1655
Subsystem of EX_glc__D_e10.0-EX_glu__L_e8.33Context_Model (extrevaro/e-merlin), a genome-scale metabolic model of Escherichia coli str. K-12 substr. MG1655. It holds 4 reactions.
The model file names no subsystems; reactions are grouped by the subsystem or pathway that their identifiers have in BiGG, VMH, KEGG or MetaCyc, so a group may be only a fragment of its pathway.

Boundary reactions, cytosol, leaves the system: P-Cresol; 5'-deoxyribose; S-Adenosyl-4-methylthio-2-oxobutanoate; (2R,4S)-2-methyl-2,3,3,4-tetrahydroxytetrahydrofuran.